One subsystem of AGORA2 Klebsiella pneumoniae subsp pneumoniae KPNIH9, a genome-scale metabolic model of Klebsiella pneumoniae subsp pneumoniae KPNIH9, version 2.01: 8 reactions and 18 genes.
Reactions are grouped by the subsystem they have in other AGORA2 strains.

reaction | equation | compartment | EC | gene rule | PMID
N-acetylglutamate synthase | Acetyl-CoA + L-glutamate => N-acetyl-L-glutamate(2-) + CoA + H+ | cytoplasm | 2.3.1.1 | 1094169.3.2082_1.peg | -
Acetylornithine deacetylase, reversible | N(2)-acetyl-L-ornithine + H2O <=> Acetate + Ornithine | cytoplasm | 3.5.1.14, 3.5.1.16 | 1094169.3.1284_14.peg or 1094169.3.1957_10.peg or 1094169.3.2297.peg or 1094169.3.2377_14.peg or 1094169.3.4157_10.peg | -
Glycine Amidinotransferase, Cytosolic | L-arginine + Glycine <=> guanidinoacetic acid + Ornithine | cytoplasm | 2.1.4.1 | WP_002887897.1 or KPNIH9_RS26235 or WP_002913732.1 or KPNIH9_RS07945 or KPNIH9_RS19030 | -
ornithine carbamoyltransferase | Carbamoyl phosphate + Ornithine <=> L-citrulline + H+ + phosphate | cytoplasm | 2.1.3.3 | 1094169.3.3468_21.peg | -
Ornithine Decarboxylase | H+ + Ornithine => CO2 + Putrescine | cytoplasm | 4.1.1.17 | KPNIH9_RS16565 or WP_004151766.1 or WP_002915990.1 or KPNIH9_RS17275 | -
Spermidine Synthase | S-Adenosylmethioninamine + Putrescine => 5-Methylthioadenosine + H+ + Spermidine | cytoplasm | 2.5.1.16 | KPNIH9_RS19625 | -
N-acetyl-g-glutamyl-phosphate reductase | 2-acetamido-5-oxopentanoate + NADP+ + phosphate <=> N-acetyl-L-gamma-glutamyl phosphate(3-) + H+ + NADPH | cytoplasm | 1.2.1.38 | 1094169.3.4034_5.peg | -
L-Glutamate 5-Semialdehyde Dehydratase (Spontaneous) | L-Glutamate 5-semialdehyde => 1-Pyrroline-5-carboxylate + H2O + H+ | cytoplasm | - | - | -

Subsystem: Urea cycle